357276.0 (lanl/friendlyNets): Fatty Acid Degradation
Organism: Phocaeicola dorei
9 reactions and 2 genes.
The model file names no subsystems; reactions are grouped by the subsystem or pathway that their identifiers have in BiGG, VMH, KEGG or MetaCyc, so a group may be only a fragment of its pathway.

- FAD + Octanoyl-CoA + H+ <=> FADH2 + (2E)-Octenoyl-CoA in the cytosol. Octanoyl-CoA:oxygen 2-oxidoreductase (EC 1.3.3.6, 1.3.99.-, 1.3.99.13), encoded by WP_087337753.1.
- Lauroyl-CoA + FAD + H+ <=> (2E)-Dodecenoyl-CoA + FADH2 in the cytosol. Lauroyl-CoA:(acceptor) 2,3-oxidoreductase (EC 1.3.3.6, 1.3.99.-, 1.3.99.13), encoded by WP_087337753.1.
- 2 Acetyl-CoA <=> Acetoacetyl-CoA + CoA in the cytosol. Acetyl-CoA:acetyl-CoA C-acetyltransferase (EC 2.3.1.9), encoded by WP_227216037.1.
- Decanoyl-CoA + FAD + H+ <=> (2E)-Decenoyl-CoA + FADH2 in the cytosol. Decanoyl-CoA:(acceptor) 2,3-oxidoreductase (EC 1.3.3.6, 1.3.99.-, 1.3.99.13), encoded by WP_087337753.1.
- Glutaryl-CoA + FAD + H+ => Crotonyl-CoA + CO2 + FADH2 in the cytosol. Glutaryl-CoA:(acceptor) 2,3-oxidoreductase (decarboxylating) (EC 1.3.99.7), encoded by WP_087337753.1.
- Crotonyl-CoA + FADH2 => Butyryl-CoA + FAD + H+ in the cytosol. Butanoyl-CoA:oxygen 2-oxidoreductase (EC 1.3.3.6, 1.3.8.1, 1.3.99.-), encoded by WP_087337753.1.
- FAD + H+ + Myristoyl-CoA <=> (2E)-Tetradecenoyl-CoA + FADH2 in the cytosol. Tetradecanoyl-CoA:(acceptor) 2,3-oxidoreductase (EC 1.3.3.6, 1.3.99.-, 1.3.99.13), encoded by WP_087337753.1.
- FAD + H+ + Palmitoyl-CoA <=> (2E)-Hexadecenoyl-CoA + FADH2 in the cytosol. Palmitoyl-CoA:oxygen 2-oxidoreductase (EC 1.3.3.6, 1.3.8.9, 1.3.99.-), encoded by WP_087337753.1.
- Hexanoyl-CoA + FAD + H+ <=> (2E)-Hexenoyl-CoA + FADH2 in the cytosol. Hexanoyl-CoA:(acceptor) 2,3-oxidoreductase (EC 1.3.3.6, 1.3.8.1, 1.3.99.-), encoded by WP_087337753.1.

Genes: WP_087337753.1, WP_227216037.1